Carbon fixation pathways in prokaryotes - Bacillus megaterium WSH-002
KEGG pathway bmh00720
Organism: Bacillus megaterium WSH-002 (Prokaryotes > Bacteria > Bacilli > Priestia)
Genes are placed on KEGG's reference pathway by orthology. The organism may not use every step.
Class: Metabolism > Energy metabolism

[Phosphate acetyltransferase-acetate kinase pathway, acetyl-CoA => acetate (module M00579, complete in this genome)]
(1) Acetyl-CoA <=> Acetyl phosphate. Acetyl-CoA + Orthophosphate <=> CoA + Acetyl phosphate (R00230, EC 2.3.1.8). Catalysed by phosphate acetyltransferase: eutD (BMWSH_0077).
(2) Acetyl phosphate <=> Acetate. ATP + Acetate <=> ADP + Acetyl phosphate (R00315, EC 2.7.2.1). Catalysed by acetate kinase: ackA (BMWSH_0456).

[Reductive citrate cycle (Arnon-Buchanan cycle) (module M00173, partly present)]
(1) Acetyl-CoA => Pyruvate. 2 Reduced ferredoxin + Acetyl-CoA + CO2 + 2 H+ <=> 2 Oxidized ferredoxin + Pyruvate + CoA (R01196, EC 1.2.7.11). Catalysed by 2-oxoglutarate/2-oxoacid ferredoxin oxidoreductase subunit alpha: BMWSH_1114; 2-oxoglutarate/2-oxoacid ferredoxin oxidoreductase subunit beta: BMWSH_1115.
(2) Pyruvate => Phosphoenolpyruvate. Reaction R00199 or R00206. No gene is listed for this step.
(3) Phosphoenolpyruvate => Oxaloacetate. Orthophosphate + Oxaloacetate <=> H2O + Phosphoenolpyruvate + CO2 (R00345, EC 4.1.1.31). Catalysed by phosphoenolpyruvate carboxylase: BMWSH_4435.
Alternative to steps 2-3: Pyruvate => Oxaloacetate. ATP + Pyruvate + HCO3- <=> ADP + Orthophosphate + Oxaloacetate (R00344, EC 6.4.1.1). Catalysed by pyruvate carboxylase: pycA (BMWSH_3861).
(4) Oxaloacetate => (S)-Malate. (S)-Malate + NAD+ <=> Oxaloacetate + NADH + H+ (R00342, EC 1.1.1.37). Catalysed by malate dehydrogenase: mdh (BMWSH_0483).
(5) (S)-Malate <=> Fumarate. (S)-Malate <=> Fumarate + H2O (R01082, EC 4.2.1.2). Catalysed by fumarate hydratase, class I: BMWSH_4840; fumarate hydratase, class II: fumC (BMWSH_2921).
(6) Fumarate <=> Succinate. Quinone + Succinate <=> Hydroquinone + Fumarate (R02164, EC 1.3.5.1). Catalysed by succinate dehydrogenase flavoprotein subunit: sdhA (BMWSH_0527); succinate dehydrogenase iron-sulfur subunit: sdhB (BMWSH_0528); succinate dehydrogenase cytochrome b subunit: sdhC (BMWSH_0526).
(7) Succinate => Succinyl-CoA. ATP + Succinate + CoA <=> ADP + Orthophosphate + Succinyl-CoA (R00405, EC 6.2.1.5). Catalysed by succinyl-CoA synthetase alpha subunit: sucD (BMWSH_1022); succinyl-CoA synthetase beta subunit: sucC (BMWSH_1021).
(8) Succinyl-CoA => 2-Oxoglutarate. 2 Reduced ferredoxin + Succinyl-CoA + CO2 + 2 H+ <=> 2 Oxidized ferredoxin + 2-Oxoglutarate + CoA (R01197, EC 1.2.7.11, 1.2.7.3). Catalysed by 2-oxoglutarate/2-oxoacid ferredoxin oxidoreductase subunit alpha: BMWSH_1114; 2-oxoglutarate/2-oxoacid ferredoxin oxidoreductase subunit beta: BMWSH_1115.
(9) 2-Oxoglutarate => Isocitrate. Isocitrate + NADP+ <=> 2-Oxoglutarate + CO2 + NADPH + H+ (R00267, EC 1.1.1.42). Catalysed by isocitrate dehydrogenase: icd (BMWSH_0482).
(10) Isocitrate => cis-Aconitate. Isocitrate <=> cis-Aconitate + H2O (R01900, EC 4.2.1.3). Catalysed by aconitate hydratase: citB (BMWSH_2649).
(11) cis-Aconitate => Citrate. Citrate <=> cis-Aconitate + H2O (R01325, EC 4.2.1.3). Catalysed by aconitate hydratase: citB.
(12) Citrate => (3S)-Citryl-CoA. Reaction R01322. No gene is listed for this step.
(13) (3S)-Citryl-CoA => Oxaloacetate + Acetyl-CoA. Reaction R00354. No gene is listed for this step.

[Further reactions]
Acetyl-CoA => Malonyl-CoA. ATP + Acetyl-CoA + HCO3- <=> ADP + Orthophosphate + Malonyl-CoA (R00742, EC 6.4.1.2). Catalysed by acetyl-CoA carboxylase, biotin carboxylase subunit: yngH (BMWSH_0939), BMWSH_0774, accC (BMWSH_2726); acetyl-CoA carboxylase carboxyl transferase subunit alpha: accA (BMWSH_0475); acetyl-CoA carboxylase carboxyl transferase subunit beta: accD (BMWSH_0474); acetyl-CoA carboxylase biotin carboxyl carrier protein: accB (BMWSH_0773), oadA (BMWSH_2725).
(S)-Methylmalonyl-CoA => (R)-Methylmalonyl-CoA. (R)-Methylmalonyl-CoA <=> (S)-Methylmalonyl-CoA (R02765, EC 5.1.99.1). Catalysed by methylmalonyl-CoA/ethylmalonyl-CoA epimerase: BMWSH_0807.
(R)-Methylmalonyl-CoA <=> Succinyl-CoA (R00833, EC 5.4.99.2). Catalysed by methylmalonyl-CoA mutase: BMWSH_0800, mutA (BMWSH_0801).
Acetoacetyl-CoA => Acetyl-CoA. 2 Acetyl-CoA <=> CoA + Acetoacetyl-CoA (R00238, EC 2.3.1.9). Catalysed by acetyl-CoA C-acetyltransferase: mmgA (BMWSH_0096), BMWSH_0825, BMWSH_2711, paaJ (BMWSH_2863).
Formate + Tetrahydrofolate => 10-Formyltetrahydrofolate. Tetrahydrofolate + Formate + ATP <=> ADP + Orthophosphate + 10-Formyltetrahydrofolate (R00943, EC 6.3.4.3). Catalysed by formate--tetrahydrofolate ligase: fhs (BMWSH_3298).
10-Formyltetrahydrofolate => 5,10-Methenyltetrahydrofolate. 5,10-Methenyltetrahydrofolate + H2O <=> 10-Formyltetrahydrofolate + H+ (R01655, EC 3.5.4.9). Catalysed by methylenetetrahydrofolate dehydrogenase (NADP+) / methenyltetrahydrofolate cyclohydrolase: BMWSH_3156.
5,10-Methenyltetrahydrofolate => 5,10-Methylenetetrahydrofolate. 5,10-Methylenetetrahydrofolate + NADP+ <=> 5,10-Methenyltetrahydrofolate + NADPH (R01220, EC 1.5.1.5). Catalysed by methylenetetrahydrofolate dehydrogenase (NADP+) / methenyltetrahydrofolate cyclohydrolase: BMWSH_3156.
Acetate => Acetyl-CoA. ATP + Acetate + CoA <=> AMP + Diphosphate + Acetyl-CoA (R00235, EC 6.2.1.1). Catalysed by acetyl-CoA synthetase: acsA (BMWSH_0436), ytcI (BMWSH_2756).

[Modules complete in this genome]
Phosphate acetyltransferase-acetate kinase pathway, acetyl-CoA => acetate (M00579)
